filtered-Reactions.tbl (DriesClose/Validation-PaRMMoSaHN): choline biosynthesis III
Organism: an organism or community that the file does not name
4 reactions and 1 gene.

- CDPcholine + 1,2-Diacyl-sn-glycerol => H+ + CMP + Lecithin in the cytosol. CDP-choline:1,2-diacyl-sn-glycerol cholinephosphotransferase (EC 2.7.8.2, 2.7.8.16), encoded by MAHDIM_10180.
- CDPcholine + 1-Alkyl-2-acetyl-sn-glycerol <=> H+ + CMP + 2-Acetyl-1-alkyl-sn-glycero-3-phosphocholine in the cytosol. CDP-choline:1-alkyl-2-acetylglycerol cholinephosphotransferase (EC 2.7.8.2, 2.7.8.16), encoded by MAHDIM_10180.
- 1,2-Diacyl-sn-glycerol + CMP-2-trimethylaminoethylphosphonate <=> H+ + CMP + Diacylglyceryl-2-trimethylaminoethylphosphonate in the cytosol. CMP-N-trimethyl-2-aminoethylphosphonate:1,2-diacylglycerol cholinephosphotransferase (EC 2.7.8.2, 2.7.8.16), encoded by MAHDIM_10180.
- CDPcholine + 1-Alkyl-2-acylglycerol <=> H+ + CMP + 1-Radyl-2-acyl-sn-glycero-3-phosphocholine in the cytosol. rxn07266 (EC 2.7.8.2, 2.7.8.16), encoded by MAHDIM_10180.